One subsystem of Listeria_monocytogenes_SLCC_2540 (opencobra/cobratoolbox), a genome-scale metabolic model of Listeria monocytogenes: 11 reactions and 6 genes.

reaction | equation | compartment | EC | gene rule | PMID
DCMP Deaminase | dCMP + H2O + H+ <=> dUMP + Ammonium | cytosol | 3.5.4.12 | 879089.6.peg.1564 | -
5-Nucleotidase (dUMP) | dUMP + H2O => Deoxyuridine + phosphate | cytosol | 3.1.3.5, 3.1.3.89 | 879089.6.peg.139 or 879089.6.peg.319 | -
DUTP Diphosphatase | dUTP + H2O => dUMP + H+ + Diphosphate | cytosol | 3.6.1.-, 3.6.1.23, 3.6.1.9 | 879089.6.peg.1774 | -
5-Nucleotidase (UMP) | H2O + UMP => phosphate + Uridine | cytosol | 3.1.3.5 | 879089.6.peg.139 or 879089.6.peg.319 | -
Pyrimidine-Nucleoside Phosphorylase (Uracil) | phosphate + Uridine <=> alpha-D-Ribose 1-phosphate + uracil | cytosol | 2.4.2.2, 2.4.2.3 | 879089.6.peg.2068 | -
pyrimidine nucleoside phosphorylase cytosine | cytosine + alpha-D-Ribose 1-phosphate <=> Cytidine + phosphate | cytosol | - | 879089.6.peg.2068 | -
Cytidine Deaminase | Cytidine + H2O + H+ => Ammonium + Uridine | cytosol | 3.5.4.5 | 879089.6.peg.1543 | -
5-Nucleotidase (dCMP) | dCMP + H2O => Deoxycytidine + phosphate | cytosol | 3.1.3.5, 3.1.3.89 | 879089.6.peg.139 or 879089.6.peg.319 | -
Deoxycytidine Deaminase | Deoxycytidine + H2O + H+ => Deoxyuridine + Ammonium | cytosol | 3.5.4.5 | 879089.6.peg.1543 | -
5-Nucleotidase (CMP) | CMP + H2O => Cytidine + phosphate | cytosol | 3.1.3.5, 3.1.3.91 | 879089.6.peg.139 or 879089.6.peg.319 | -
5-Nucleotidase (dTMP) | dTMP + H2O => phosphate + Thymidine | cytosol | 3.1.3.35, 3.1.3.5, 3.1.3.89 | 879089.6.peg.139 or 879089.6.peg.319 | -

Subsystem: Pyrimidine catabolism